AGORA2 Actinomyces turicensis ACS 279 V Col4: Pyrimidine synthesis
Organism: Actinomyces turicensis ACS 279 V Col4
10 reactions and 12 genes.

- 2 ATP + L-glutamine + H2O + Bicarbonate → 2 ADP + Carbamoyl phosphate + L-glutamate + 2 H+ + phosphate in the cytosol. Carbamoyl-Phosphate Synthase (Glutamine-Hydrolysing) (EC 6.3.5.5), encoded by 883077.3.799_4.peg or 883077.3.800_1.peg. Rhea 18636; KEGG R00575; MetaNetX MNXR96485.
- L-aspartate + Carbamoyl phosphate → N-Carbamoyl-L-aspartate + H+ + phosphate in the cytosol. aspartate carbamoyltransferase (EC 2.1.3.2), encoded by 883077.3.797_5.peg. Rhea 20016; KEGG R01397; MetaNetX MNXR96080.
- (S)-dihydroorotate + H2O ⇌ N-Carbamoyl-L-aspartate + H+ in the cytosol. Dihydroorotase (EC 3.5.2.3), encoded by 883077.3.798_6.peg. Rhea 24299; KEGG R01993; MetaNetX MNXR97428.
- ATP + L-glutamine + H2O + UTP → ADP + CTP + L-glutamate + 2 H+ + phosphate in the cytosol. CTP Synthase (Glutamine) (EC 6.3.4.2), encoded by 883077.3.745_19.peg. Rhea 26429; KEGG R00573; MetaNetX MNXR96945.
- (S)-dihydroorotate + Ubiquinone-8 → Orotate + Ubiquinol-8 in the cytosol. dihydoorotic acid dehydrogenase (quinone8) (EC 1.3.5.2), encoded by 883077.3.1006_7.peg. MetaNetX MNXR68704.
- Orotate + 5-Phospho-alpha-D-ribose 1-diphosphate → Orotidine 5-phosphate + Diphosphate in the cytosol. Orotidine-5-phosphate pyrophosphate phosphoribosyltransferase (EC 2.4.2.10), encoded by 883077.3.39_13.peg. MetaNetX MNXR69599.
- H+ + Orotidine 5-phosphate → CO2 + UMP in the cytosol. Orotidine-5-Phosphate Decarboxylase (EC 4.1.1.23), encoded by 883077.3.801_14.peg. Rhea 11599; KEGG R00965; MetaNetX MNXR102190.
- (S)-dihydroorotate + Menaquinone 8 → Menaquinol 8 + Orotate in the cytosol. dihydroorotic acid (menaquinone-8) (EC 1.3.5.2), encoded by 883077.3.1006_7.peg. MetaNetX MNXR26702.
- GTP + Thymidine → dTMP + GDP + H+ in the cytosol. thymidine kinase GTPThymidine (EC 2.7.1.21), no gene assigned.
- alpha-D-Ribose 5-phosphate + uracil ⇌ H2O + Pseudouridine 5-phosphate in the cytosol. yUMP synthetase (EC 4.2.1.70), encoded by (g.28017.CDS.1631 and g.28017.CDS.1414) or (unknown gene and g.28017.CDS.659 and unknown genes and g.28017.CDS.1225 and unknown gene). MetaNetX MNXR70083.